Cyanoamino acid metabolism - Salmonella enterica subsp. enterica serovar Typhimurium DT104
KEGG pathway send00460
Organism: Salmonella enterica subsp. enterica serovar Typhimurium DT104 (Prokaryotes > Bacteria > Enterobacteria > Salmonella)
The steps and any description are KEGG's general ones. This genome's genes are matched to them by orthology.
Class: Metabolism > Metabolism of other amino acids

## Reactions
  L-Aspartate => L-Asparagine. ATP + L-Aspartate + Ammonia <=> AMP + Diphosphate + L-Asparagine (R00483, EC 6.3.1.1). Catalysed by aspartate--ammonia ligase: asnA (DT104_39041).
  L-Asparagine => L-Aspartate. L-Asparagine + H2O <=> L-Aspartate + Ammonia (R00485, EC 3.5.1.1). Catalysed by L-asparaginase: ansA (DT104_12701), ansB (DT104_31031), DT104_35811; L-asparaginase / beta-aspartyl-peptidase: ybiK (DT104_08621).
  3-Cyano-L-alanine => gamma-Glutamyl-beta-cyanoalanine. 3-Cyano-L-alanine + L-Glutamate <=> gamma-Glutamyl-beta-cyanoalanine + H2O (R03970, EC 2.3.2.2). Catalysed by gamma-glutamyltranspeptidase / glutathione hydrolase: ggt (DT104_35341).
  3-Aminopropiononitrile => gamma-Glutamyl-beta-aminopropiononitrile. 3-Aminopropiononitrile + L-Glutamate <=> gamma-Glutamyl-beta-aminopropiononitrile + H2O (R03971, EC 2.3.2.2). Catalysed by gamma-glutamyltranspeptidase / glutathione hydrolase: ggt.
  Dhurrin => (S)-4-Hydroxymandelonitrile. Dhurrin + H2O <=> (S)-4-Hydroxymandelonitrile + beta-D-Glucose (R10035, EC 3.2.1.21). Catalysed by beta-glucosidase: bglX (DT104_22261).
  Glycine <=> L-Serine. 5,10-Methylenetetrahydrofolate + Glycine + H2O <=> Tetrahydrofolate + L-Serine (R00945, EC 2.1.2.1). Catalysed by glycine hydroxymethyltransferase: glyA (DT104_26071).
  Prunasin => Mandelonitrile. Prunasin + H2O <=> Mandelonitrile + D-Glucose (R02558, EC 3.2.1.21). Catalysed by beta-glucosidase: bglX.
  Amygdalin => Prunasin. Prunasin + D-Glucose <=> Amygdalin + H2O (R02985, EC 3.2.1.21). Catalysed by beta-glucosidase: bglX.
  Lotaustralin => (2R)-2-Hydroxy-2-methylbutanenitrile. Lotaustralin + H2O <=> (2R)-2-Hydroxy-2-methylbutanenitrile + beta-D-Glucose (R10039, EC 3.2.1.21). Catalysed by beta-glucosidase: bglX.
  Linamarin => Acetone cyanohydrin. Linamarin + H2O <=> Acetone cyanohydrin + beta-D-Glucose (R10040, EC 3.2.1.21). Catalysed by beta-glucosidase: bglX.
